One subsystem of Fischerella-sp-NIES-3754 (paromita98/RECONSTRUCTION-OF-GENOME-SCALE-METABOLIC-MODEL), a genome-scale metabolic model of an organism or community that the file does not name: 69 reactions and 9 genes.

- H2O + NADP + 2,5-Dioxopentanoate <=> 2 H+ + 2-Oxoglutarate + NADPH in the cytosol. 2,5-dioxopentanoate:NADP+ 5-oxidoreductase (EC 1.2.1.26), encoded by NZ_AP017305_1_109127_107763 or NZ_AP017305_1_1502088_1500733 or NZ_AP017305_1_2874646_2876088 or NZ_AP017305_1_5547849_5546341 or NZ_AP017305_1_5583304_5581871.
- NAD + Ethanol <=> H+ + NADH + Acetaldehyde in the cytosol. Ethanol:NAD+ oxidoreductase (EC 1.1.1.1), no gene assigned.
- H2O + NAD + Acetaldehyde => 2 H+ + NADH + Acetate in the cytosol. Acetaldehyde:NAD+ oxidoreductase (EC 1.2.1.3, 1.1.1.70), encoded by NZ_AP017305_1_109127_107772 or NZ_AP017305_1_1502088_1500733 or NZ_AP017305_1_2874649_2876100 or NZ_AP017305_1_5547849_5546341 or NZ_AP017305_1_5583298_5581862.
- S-Adenosyl-L-methionine + Catechol <=> H+ + S-Adenosyl-homocysteine + Guaiacol in the cytosol. S-Adenosyl-L-methionine:catechol O-methyltransferase (EC 2.1.1.6), no gene assigned.
- S-Adenosyl-L-methionine + Arterenol <=> H+ + S-Adenosyl-homocysteine + L-Adrenaline in the cytosol. S-Adenosyl-L-methionine:phenylethanolamine N-methyltransferase (EC 2.1.1.28), no gene assigned.
- S-Adenosyl-L-methionine + Arterenol <=> H+ + S-Adenosyl-homocysteine + L-Normetanephrine in the cytosol. S-Adenosyl-L-methionine:catechol O-methyltransferase (EC 2.1.1.6), no gene assigned.
- S-Adenosyl-L-methionine + L-Adrenaline <=> H+ + S-Adenosyl-homocysteine + L-Metanephrine in the cytosol. S-Adenosyl-L-methionine:catechol O-methyltransferase (EC 2.1.1.6), no gene assigned.
- S-Adenosyl-L-methionine + Homoprotocatechuate <=> H+ + S-Adenosyl-homocysteine + Homovanillate in the cytosol. S-Adenosyl-L-methionine:catechol O-methyltransferase (EC 2.1.1.6), no gene assigned.
- S-Adenosyl-L-methionine + Phenylethanolamine <=> H+ + S-Adenosyl-homocysteine + N-Methylphenylethanolamine in the cytosol. S-Adenosyl-L-methionine:phenylethanolamine N-methyltransferase (EC 2.1.1.28), no gene assigned.
- S-Adenosyl-L-methionine + Dopamine <=> H+ + S-Adenosyl-homocysteine + 3-Methoxytyramine in the cytosol. S-Adenosyl-L-methionine:catechol O-methyltransferase (EC 2.1.1.6), no gene assigned.
- S-Adenosyl-L-methionine + 2-Hydroxyestrone <=> H+ + S-Adenosyl-homocysteine + 2-Methoxyestrone in the cytosol. S-adenosyl-L-methionine:2-Hydroxyestrone O-methyltransferase (EC 2.1.1.6), no gene assigned.
- S-Adenosyl-L-methionine + 2-OH-Estradiol <=> H+ + S-Adenosyl-homocysteine + 2-Methoxyestradiol-17beta in the cytosol. rxn03260 (EC 2.1.1.6), no gene assigned.
- S-Adenosyl-L-methionine + 3,4-Dihydroxyphenylethyleneglycol <=> H+ + S-Adenosyl-homocysteine + 3-Methoxy-4-hydroxyphenylethyleneglycol in the cytosol. S-Adenosyl-L-methionine:catechol O-methyltransferase (EC 2.1.1.6), no gene assigned.
- S-Adenosyl-L-methionine + Dihydroxymandelic acid <=> H+ + S-Adenosyl-homocysteine + Vanillylmandelic acid in the cytosol. S-Adenosyl-L-methionine:catechol O-methyltransferase (EC 2.1.1.6), no gene assigned.
- H2O + NAD + 3-Methoxy-4-hydroxyphenylglycolaldehyde <=> 2 H+ + NADH + Vanillylmandelic acid in the cytosol. 3-Methoxy-4-hydroxyphenylglycolaldehyde:NAD+ oxidoreductase (EC 1.2.1.3, 1.1.1.70), encoded by NZ_AP017305_1_109127_107772 or NZ_AP017305_1_1502088_1500733 or NZ_AP017305_1_2874649_2876100 or NZ_AP017305_1_5547849_5546341 or NZ_AP017305_1_5583298_5581862.
- H2O + O2 + 3-Methoxytyramine => H2O2 + NH3 + 3-Methoxy-4-hydroxyphenylacetaldehyde in the cytosol. 3-Methoxytyramine:oxygen oxidoreductase (deaminating) (copper-containing) (EC 1.4.3.4, 1.4.3.9), no gene assigned.
- H2O + O2 + L-Metanephrine => H2O2 + Methanamine + 3-Methoxy-4-hydroxyphenylglycolaldehyde in the cytosol. L-Metanephrine:oxygen oxidoreductase (deaminating) (flavin-containing) (EC 1.4.3.4, 1.4.3.9), no gene assigned.
- H2O + O2 + L-Normetanephrine => H2O2 + NH3 + 3-Methoxy-4-hydroxyphenylglycolaldehyde in the cytosol. L-Normetanephrine:oxygen oxidoreductase (deaminating) (copper-containing) (EC 1.4.3.4, 1.4.3.9), no gene assigned.
- H2O + O2 + L-Adrenaline => H2O2 + 3,4-Dihydroxymandelaldehyde + Methanamine in the cytosol. 4-[(1R)-1-Hydroxy-2-(methylamino)ethyl]-1,2-benzenediol:oxygen oxidoreductase(deaminating)(flavin-containing) (EC 1.4.3.4, 1.4.3.9), no gene assigned.
- NAD + 3,4-Dihydroxyphenylethyleneglycol <=> H+ + NADH + 3,4-Dihydroxymandelaldehyde in the cytosol. 3,4-Dihydroxyphenylethyleneglycol:NAD+ oxidoreductase (EC 1.1.1.1), no gene assigned.
- H2O + NAD + 3,4-Dihydroxymandelaldehyde <=> 2 H+ + NADH + Dihydroxymandelic acid in the cytosol. 3,4-Dihydroxymandelaldehyde:NAD+ oxidoreductase (EC 1.2.1.3, 1.1.1.70), encoded by NZ_AP017305_1_109127_107772 or NZ_AP017305_1_1502088_1500733 or NZ_AP017305_1_2874649_2876100 or NZ_AP017305_1_5547849_5546341 or NZ_AP017305_1_5583298_5581862.
- 2 H+ + NADH + beta-Alanine <=> H2O + NAD + 3-Aminopropanal in the cytosol. 3-aminopropanal:NAD+ oxidoreductase (EC 1.2.1.3, 1.1.1.70), encoded by NZ_AP017305_1_109127_107772 or NZ_AP017305_1_1502088_1500733 or NZ_AP017305_1_2874649_2876100 or NZ_AP017305_1_5547849_5546341 or NZ_AP017305_1_5583298_5581862.
- NAD + Glycerol <=> H+ + NADH + D-Glyceraldehyde in the cytosol. Glycerol:NAD+ oxidoreductase (EC 1.1.1.1), no gene assigned.
- H2O + NAD + D-Glyceraldehyde => 2 H+ + NADH + Glycerate in the cytosol. D-Glyceraldehyde:NAD+ oxidoreductase (EC 1.2.1.3, 1.1.1.70), encoded by NZ_AP017305_1_109127_107772 or NZ_AP017305_1_1502088_1500733 or NZ_AP017305_1_2874649_2876100 or NZ_AP017305_1_5547849_5546341 or NZ_AP017305_1_5583304_5581871.
- H2O + NADP + 4-Aminobutanal => 2 H+ + NADPH + GABA in the cytosol. 4-Aminobutyraldehyde:NAD+ oxidoreductase (EC 1.2.1.3, 1.1.1.70), encoded by NZ_AP017305_1_109127_107772 or NZ_AP017305_1_1502088_1500733 or NZ_AP017305_1_2874649_2876100 or NZ_AP017305_1_5547849_5546341 or NZ_AP017305_1_5583304_5581871.
- NAD + Retinol <=> H+ + NADH + Retinal in the cytosol. Retinol:NAD+ oxidoreductase (EC 1.1.1.1), no gene assigned.
- H2O + O2 + Tryptamine => H2O2 + NH3 + Indoleacetaldehyde in the cytosol. Tryptamine:oxygen oxidoreductase(deaminating)(flavin-containing) (EC 1.4.3.4, 1.4.3.9), no gene assigned.
- H2O + NAD + Indoleacetaldehyde <=> 2 H+ + NADH + Indoleacetate in the cytosol. Indole-3-acetaldehyde:NAD+ oxidoreductase (EC 1.2.1.3, 1.1.1.70), encoded by NZ_AP017305_1_109127_107772 or NZ_AP017305_1_1502088_1500733 or NZ_AP017305_1_2874649_2876100 or NZ_AP017305_1_5547849_5546341 or NZ_AP017305_1_5583304_5581871.
- H+ + NADH + Propanal <=> NAD + Optal in the cytosol. Propane-1,3-diol:NAD+ 1-oxidoreductase (EC 1.1.1.1), no gene assigned.
- H2O + O2 + Tyramine => H2O2 + NH3 + 4-Hydroxyphenylacetaldehyde in the cytosol. Tyramine:oxygen oxidoreductase(deaminating)(flavin-containing) (EC 1.4.3.4, 1.4.3.9), no gene assigned.
- NAD + Tyrosol <=> H+ + NADH + 4-Hydroxyphenylacetaldehyde in the cytosol. 4-Hydroxyphenylethanol:NAD+ oxidoreductase (EC 1.1.1.1), no gene assigned.
- H2O + O2 + Aminoacetone => H2O2 + NH3 + 2-Oxopropanal in the cytosol. Aminoacetone:oxygen oxidoreductase(deaminating)(flavin-containing) (EC 1.4.3.4, 1.4.3.9), no gene assigned.
- H2O + O2 + Arterenol => H2O2 + NH3 + 3,4-Dihydroxymandelaldehyde in the cytosol. 4-[(1R)-2-Amino-1-hydroxyethyl]-1,2-benzenediol:oxygen oxidoreductase(deaminating)(flavin-containing) (EC 1.4.3.4, 1.4.3.9), no gene assigned.
- H2O + NAD + 4-Aminobutanal => 2 H+ + NADH + GABA in the cytosol. 4-aminobutanal:NAD+ 1-oxidoreductase (EC 1.2.1.3, 1.1.1.70), encoded by NZ_AP017305_1_109127_107772 or NZ_AP017305_1_1502088_1500733 or NZ_AP017305_1_2874649_2876100 or NZ_AP017305_1_5547849_5546341 or NZ_AP017305_1_5583304_5581871.
- NAD + 2-phenylethanol <=> H+ + NADH + alpha-Tolualdehyde in the cytosol. Phenylethylalcohol:NAD+ oxidoreductase (EC 1.1.1.1), no gene assigned.
- H2O + O2 + Phenethylamine => H2O2 + NH3 + alpha-Tolualdehyde in the cytosol. Phenethylamine:oxygen oxidoreductase (deaminating) (EC 1.4.3.4, 1.4.3.9), no gene assigned.
- H2O + O2 + Serotonin => H2O2 + NH3 + 5-Hydroxyindoleacetaldehyde in the cytosol. 5-Hydroxytryptamine:oxygen oxidoreductase(deaminating)(flavin-containing) (EC 1.4.3.4, 1.4.3.9), no gene assigned.
- H2O + NAD + 5-Hydroxyindoleacetaldehyde <=> 2 H+ + NADH + 5-Hydroxyindoleacetate in the cytosol. 5-Hydroxyindoleacetaldehyde:NAD+ oxidoreductase (EC 1.2.1.3, 1.1.1.70), encoded by NZ_AP017305_1_109127_107772 or NZ_AP017305_1_1502088_1500733 or NZ_AP017305_1_2874649_2876100 or NZ_AP017305_1_5547849_5546341 or NZ_AP017305_1_5583304_5581871.
- H2O + NAD + 2-Propyn-1-al <=> 2 H+ + NADH + Propynoate in the cytosol. 2-Propyn-1-al:NAD+ oxidoreductase (EC 1.2.1.3, 1.1.1.70), encoded by NZ_AP017305_1_109127_107772 or NZ_AP017305_1_1502088_1500733 or NZ_AP017305_1_2874649_2876100 or NZ_AP017305_1_5547849_5546341 or NZ_AP017305_1_5583304_5581871.
- 2 H2O + NAD + Glucurone => 3 H+ + NADH + D-Glucarate in the cytosol. D-Glucuronolactone:NAD+ oxidoreductase (EC 1.2.1.3, 1.1.1.70), encoded by NZ_AP017305_1_109127_107772 or NZ_AP017305_1_1502088_1500733 or NZ_AP017305_1_2874649_2876100 or NZ_AP017305_1_5547849_5546341 or NZ_AP017305_1_5583304_5581871.
- H2O + NAD + 4-Trimethylammoniobutanal <=> 2 H+ + NADH + gamma-butyrobetaine in the cytosol. 4-Trimethylammoniobutanal:NAD+ 1-oxidoreductase (EC 1.2.1.3, 1.1.1.70), encoded by NZ_AP017305_1_109127_107763 or NZ_AP017305_1_1502088_1500733 or NZ_AP017305_1_2874649_2876100 or NZ_AP017305_1_5547849_5546341 or NZ_AP017305_1_5583298_5581862.
- H2O + NAD + 3-Oxo-2-methylpropanoate <=> 2 H+ + NADH + Methylmalonate in the cytosol. (S)-Methylmalonate semialdehyde:NAD+ oxidoreductase (EC 1.2.1.3, 1.1.1.70), encoded by NZ_AP017305_1_109127_107772 or NZ_AP017305_1_1502088_1500733 or NZ_AP017305_1_2874649_2876100 or NZ_AP017305_1_5547849_5546341 or NZ_AP017305_1_5583304_5581871.
- H2O + O2 + N-Acetylputrescine => H2O2 + NH3 + N4-Acetylaminobutanal in the cytosol. N-Acetylputrescine:oxygen oxidoreductase(deaminating)(flavin-containing) (EC 1.4.3.4, 1.4.3.9), no gene assigned.
- H2O + NAD + N4-Acetylaminobutanal <=> 2 H+ + NADH + 4-Acetamidobutanoate in the cytosol. N4-Acetylaminobutanal:NAD+ oxidoreductase (EC 1.2.1.3, 1.1.1.70), encoded by NZ_AP017305_1_109127_107772 or NZ_AP017305_1_1502088_1500733 or NZ_AP017305_1_2874649_2876100 or NZ_AP017305_1_5547849_5546341 or NZ_AP017305_1_5583304_5581871.
- H2O + NAD + Imidazole acetaldehyde <=> 2 H+ + NADH + 4-Imidazoleacetate in the cytosol. Imidazole acetaldehyde:NAD+ oxidoreductase (EC 1.2.1.3, 1.1.1.70), encoded by NZ_AP017305_1_109127_107772 or NZ_AP017305_1_1502088_1500733 or NZ_AP017305_1_2874649_2876100 or NZ_AP017305_1_5547849_5546341 or NZ_AP017305_1_5583304_5581871.
- H2O + O2 + Dopamine => H2O2 + NH3 + Protocatechuatealdehyde in the cytosol. 4-(2-Aminoethyl)-1,2-benzenediol:oxygen oxidoreductase(deaminating)(flavin-containing) (EC 1.4.3.4, 1.4.3.9), no gene assigned.
- H2O + NAD + Protocatechuatealdehyde <=> 2 H+ + NADH + Homoprotocatechuate in the cytosol. 3,4-Dihydroxyphenylacetaldehyde:NAD+ oxidoreductase (EC 1.2.1.3, 1.1.1.70), encoded by NZ_AP017305_1_109127_107772 or NZ_AP017305_1_1502088_1500733 or NZ_AP017305_1_2874649_2876100 or NZ_AP017305_1_5547849_5546341 or NZ_AP017305_1_5583292_5581853.
- H2O + O2 + 3-Methylhistamine => H2O2 + NH3 + Methylimidazoleacetaldehyde in the cytosol. N-Methylhistamine:oxygen oxidoreductase (deaminating) (copper-containing) (EC 1.4.3.4, 1.4.3.9), no gene assigned.
- NAD + 5beta-Cholestane-3alpha,7alpha,26-triol <=> H+ + NADH + 3alpha,7alpha-Dihydroxy-5beta-cholestan-26-al in the cytosol. rxn03282 (EC 1.1.1.1), no gene assigned.
- H2O + NAD + 3alpha,7alpha-Dihydroxy-5beta-cholestan-26-al <=> 2 H+ + NADH + 3alpha,7alpha-Dihydroxy-5beta-cholestanate in the cytosol. 3alpha,7alpha-Dihydroxy-5beta-cholestan-26-al:NAD+ oxidoreductase (EC 1.2.1.3, 1.1.1.70), encoded by NZ_AP017305_1_109127_107772 or NZ_AP017305_1_1502088_1500733 or NZ_AP017305_1_2874649_2876100 or NZ_AP017305_1_5547849_5546341 or NZ_AP017305_1_5583304_5581871.
- O2 + 3-Hydroxykynurenamine => H2O2 + NH3 + Quinoline-4,8-diol in the cytosol. 3-Hydroxykynurenamine:oxygen oxidoreductase(deaminating)(flavin-containing) (EC 1.4.3.4, 1.4.3.9), no gene assigned.
- O2 + 5-Hydroxykynurenamine => H2O2 + NH3 + Quinoline-4,6-diol in the cytosol. 5-Hydroxykynurenamine:oxygen oxidoreductase(deaminating)(flavin-containing) (EC 1.4.3.4, 1.4.3.9), no gene assigned.
- H2O + NAD + 2-Chloroethanal <=> 2 H+ + NADH + Chloroacetic acid in the cytosol. Chloroacetaldehyde:NAD+ oxidoreductase (EC 1.2.1.3, 1.1.1.70), encoded by NZ_AP017305_1_109127_107772 or NZ_AP017305_1_1502088_1500733 or NZ_AP017305_1_2874649_2876100 or NZ_AP017305_1_5547849_5546341 or NZ_AP017305_1_5583304_5581871.
- NAD + Isoamyl alcohol <=> H+ + NADH + 3-Methylbutanal in the cytosol. 3-Methylbutanol:NAD(P) oxidoreductase (EC 1.1.1.1), no gene assigned.
- H2O + NAD + Perillaldehyde <=> 2 H+ + NADH + Perillic acid in the cytosol. Aldehyde:NAD+ oxidoreductase (EC 1.2.1.3, 1.1.1.70), encoded by NZ_AP017305_1_109127_107772 or NZ_AP017305_1_1502088_1500733 or NZ_AP017305_1_2874649_2876100 or NZ_AP017305_1_5547849_5546341 or NZ_AP017305_1_5583304_5581871.
- NAD + 1-Naphthalenemethanol <=> H+ + NADH + 1-Naphthaldehyde in the cytosol. 1-hydroxymethylnaphthalene:NAD+ oxidoreductase (EC 1.1.1.1), no gene assigned.
- NAD + (2-Naphthyl)methanol <=> H+ + NADH + 2-Naphthaldehyde in the cytosol. (2-naphthyl)methanol:NAD+ oxidoreductase (EC 1.1.1.1), no gene assigned.
- H+ + NADH + Chloral hydrate => H2O + NAD + Trichloroethanol in the cytosol. Trichloroethanol:NAD+ oxidoreductase (EC 1.1.1.1), no gene assigned.
- H2O + NAD + octanal <=> 2 H+ + NADH + octanoate in the cytosol. 1-octanal dehydrogenase (NAD+) (EC 1.2.1.3, 1.1.1.70), encoded by NZ_AP017305_1_109127_107772 or NZ_AP017305_1_1502088_1500733 or NZ_AP017305_1_2874649_2876100 or NZ_AP017305_1_5547849_5546341 or NZ_AP017305_1_5583304_5581871.
- H2O + NAD + 1-Octanal <=> 2 H+ + NADH + octanoate in the cytosol. fatty aldehyde dehydrogenase (EC 1.2.1.3, 1.1.1.70), encoded by NZ_AP017305_1_109127_107772 or NZ_AP017305_1_1502088_1500733 or NZ_AP017305_1_2874649_2876100 or NZ_AP017305_1_5547849_5546341 or NZ_AP017305_1_5583304_5581871.
- H+ + NADH + Aldophosphamide <=> NAD + Alcophosphamide in the cytosol. alcophosphamide:NAD+ oxidoreductase (EC 1.1.1.1), no gene assigned.
- NAD + 2-Phenyl-1,3-propanediol monocarbamate <=> H+ + NADH + 3-Carbamoyl-2-phenylpropionaldehyde in the cytosol. 2-phenyl-1,3-propanediol monocarbamate:NAD+ oxidoreductase (EC 1.1.1.1), no gene assigned.
- NAD + 4-Hydroxy-5-phenyltetrahydro-1,3-oxazin-2-one <=> H+ + NADH + 5-Phenyl-1,3-oxazinane-2,4-dione in the cytosol. 4-hydroxy-5-phenyltetrahydro-1,3-oxazin-2-one:NAD+ oxidoreductase (EC 1.1.1.1), no gene assigned.
- H2O + O2 + Didemethylcitalopram => H2O2 + NH3 + Citalopram aldehyde in the cytosol. didemethylcitalopram:oxygen oxidoreductase(deaminating)(flavin-containing) (EC 1.4.3.4, 1.4.3.9), no gene assigned.
- H2O + O2 + Citalopram => H2O2 + Citalopram aldehyde + (CH3)2NH in the cytosol. Citalopram:oxygen oxidoreductase(deaminating)(flavin-containing) (EC 1.4.3.4, 1.4.3.9), no gene assigned.
- H2O + O2 + Demethylcitalopram => H2O2 + Methanamine + Citalopram aldehyde in the cytosol. Demethylcitalopram:oxygen oxidoreductase(deaminating)(flavin-containing) (EC 1.4.3.4, 1.4.3.9), no gene assigned.
- NAD + trans-3-Chloro-2-propene-1-ol <=> H+ + NADH + 3-Chloroallyl aldehyde in the cytosol. trans-3-Chloro-2-propene-1-ol:NAD+ oxidoreductase (EC 1.1.1.1), no gene assigned.
- NAD + cis-3-Chloro-2-propene-1-ol <=> H+ + NADH + cis-3-Chloroallyl aldehyde in the cytosol. cis-3-Chloro-2-propene-1-ol:NAD+ oxidoreductase (EC 1.1.1.1), no gene assigned.
- H2O + NAD + 3-Butyn-1-al <=> 2 H+ + NADH + 3-Butynoate in the cytosol. 3-Butyn-1-al:NAD+ oxidoreductase (EC 1.2.1.3, 1.1.1.70), encoded by NZ_AP017305_1_109127_107772 or NZ_AP017305_1_1502088_1500733 or NZ_AP017305_1_2874649_2876100 or NZ_AP017305_1_5547849_5546341 or NZ_AP017305_1_5583304_5581871.

Genes: NZ_AP017305_1_109127_107763, NZ_AP017305_1_1502088_1500733, NZ_AP017305_1_2874646_2876088, NZ_AP017305_1_5547849_5546341, NZ_AP017305_1_5583304_5581871, NZ_AP017305_1_109127_107772, NZ_AP017305_1_2874649_2876100, NZ_AP017305_1_5583298_5581862, NZ_AP017305_1_5583292_5581853

Subsystem: noradrenaline and adrenaline degradation